One subsystem of AGORA2 Escherichia sp TW09308, a genome-scale metabolic model of Escherichia sp TW09308, version 2.01: 18 reactions and 19 genes.

1. 3-hydroxycinnamate hydroxylase, EC 1.14.13.-
   3-hydroxycinnamic acid + H+ + NADH + O2 => 2,3-dihydroxicinnamic acid + H2O + NAD+  (cytosol)
   Genes: ESM_RS0117350

2. 3-(3-hydroxy-phenyl)propionate hydroxylase, EC 1.14.13.-
   3-(3-hydroxy-phenyl)propionate + H+ + NADH + O2 => 3-(2,3-Dihydroxyphenyl)propanoate + H2O + NAD+  (cytosol)
   Genes: ESM_RS0117350

3. 3-deoxy-D-arabino-heptulosonate 7-phosphate synthetase, EC 4.1.2.15
   D-Erythrose 4-phosphate + H2O + Phosphoenolpyruvate => 2-Dehydro-3-deoxy-D-arabino-heptonate 7-phosphate + phosphate  (cytosol)
   Genes: (ESM_RS0107735 or ESM_RS0104820 or ESM_RS0102195) and unknown genes

4. 3-dehydroquinate synthase, EC 4.2.3.4
   2-Dehydro-3-deoxy-D-arabino-heptonate 7-phosphate => 3-Dehydroquinate + phosphate  (cytosol)
   Genes: ESM_RS0122915

5. 3-dehydroquinate dehydratase, irreversible, EC 4.2.1.10
   3-Dehydroquinate => 3-Dehydroshikimate + H2O  (cytosol)
   Genes: ESM_RS0102135 or ESM_RS1000000126450

6. shikimate dehydrogenase, EC 1.1.1.25
   3-Dehydroshikimate + H+ + NADPH <=> NADP+ + Shikimate  (cytosol)
   Genes: ESM_RS0120635 or ESM_RS0102130

7. shikimate kinase, EC 2.7.1.71
   ATP + Shikimate => ADP + H+ + Shikimate 5-phosphate  (cytosol)
   Genes: ESM_RS0117185

8. 3-phosphoshikimate 1-carboxyvinyltransferase, EC 2.5.1.19
   Phosphoenolpyruvate + Shikimate 5-phosphate <=> 5-O-(1-Carboxyvinyl)-3-phosphoshikimate + phosphate  (cytosol)
   Genes: ESM_RS0108795

9. chorismate synthase, EC 4.2.3.5
   5-O-(1-Carboxyvinyl)-3-phosphoshikimate => chorismate + phosphate  (cytosol)
   Genes: ESM_RS0115070

10. 2-hydroxy-6-ketonona-2,4-dienedioic acid hydrolase, EC 3.7.1.-
   H2O + 2-Hydroxy-6-oxonona-2,4-diene-1,9-dioate => H+ + 2-Oxopent-4-enoate + Succinate  (cytosol)
   Genes: ESM_RS0117340

11. 2-oxopent-4-enoate hydratase, EC 4.2.1.80
   H2O + 2-Oxopent-4-enoate => 4-Hydroxy-2-oxopentanoate  (cytosol)
   Genes: ESM_RS0117335

12. 4-hydroxy-2-oxopentanoate aldolase, EC 4.1.3.39
   4-Hydroxy-2-oxopentanoate => Acetaldehyde + Pyruvate  (cytosol)
   Genes: ESM_RS0117325

13. 2-hydroxy-6-ketononotrienedioate hydrolase, EC 3.7.1.14
   H2O + 2-hydroxy-6-ketononatrienedioate => Fumarate + H+ + 2-Oxopent-4-enoate  (cytosol)
   Genes: ESM_RS0117340

14. L-arogenate:2-oxoglutarate aminotransferase, EC 2.6.1.57
   L-Arogenate + Oxaloacetate <=> L-aspartate + Prephenate  (cytosol)
   Genes: ESM_RS0108525

15. prephenate dehydratase, EC 4.2.1.51
   H+ + Prephenate => CO2 + H2O + keto-phenylpyruvate  (cytosol)
   Genes: ESM_RS0104830

16. Phenylalanine Transaminase, EC 2.6.1.1, 2.6.1.42, 2.6.1.5, 2.6.1.57, 2.6.1.58, 2.6.1.9
   2-Oxoglutarate + L-phenylalanine <=> L-glutamate + keto-phenylpyruvate  (cytosol)
   Genes: ESM_RS0108525 or (unknown gene and ESM_RS0119440)

17. Phenylpyruvate:Oxygen Oxidoreductase (Hydroxylating, Decarboxylating), EC 1.13.11.27
   O2 + keto-phenylpyruvate => 2-Hydroxyphenylacetate + CO2  (cytosol)
   Genes: ESM_RS0118120

18. Melilotate 3-monooxygenase, EC 1.14.13.4
   H+ + Melilotate + NADH + O2 => 3-(2,3-Dihydroxyphenyl)propanoate + H2O + NAD+  (cytosol)
   Genes: ESM_RS0117350

Genes: ESM_RS0117350, ESM_RS0115070, ESM_RS0107735, ESM_RS0104820, ESM_RS0102195, ESM_RS0122915, ESM_RS0102135, ESM_RS1000000126450, ESM_RS0117340, ESM_RS0117325, ESM_RS0108525, ESM_RS0117335, ESM_RS0119440, ESM_RS0104830, ESM_RS0118120, ESM_RS0108795, ESM_RS0120635, ESM_RS0102130, ESM_RS0117185

Subsystem: Phenylalanine metabolism